SRR9220787.asm1 (Gibbons-Lab/2021_microbiome_course_data): Other Amino Acid Metabolism
Organism: an organism or community that the file does not name
3 reactions and 4 genes.
The model file names no subsystems; reactions are grouped by the subsystem or pathway that their identifiers have in BiGG, VMH, KEGG or MetaCyc, so a group may be only a fragment of its pathway.

reaction | equation | compartment | EC | gene rule | PMID
AMID4: Amidase | Acetamide + H2O => Acetate + Ammonium | cytosol | 3.5.1.4 | k141_185_53 | -
CHOLD: Choline dehydrogenase | Choline + Nicotinamide adenine dinucleotide => Betaine aldehyde + H+ + Nicotinamide adenine dinucleotide - reduced | cytosol | 1.1.1.1 | k141_103_54 or k141_162_35 or k141_77_58 | -
NH4OHDs: NH4OH dissociation | H+ + Ammonium hydroxide <=> H2O + Ammonium | cytosol | - | - | -